One subsystem of Path2Models BMID000000140470, a genome-scale metabolic model of Shewanella loihica (strain ATCC BAA-1088 / PV-4): 5 reactions and 13 genes.
The model assigns no subsystems; reactions are grouped by the KEGG pathway of their KEGG reaction, so a group may be only a fragment of its pathway. Arrows are two-way because the pipeline did not curate directions.

1. R03898, EC 4.2.1.35
   H2O + citraconate(2-) <=> D-erythro-3-methylmalate(2-)  (intracellular)
   Genes: Shew_3469 or Shew_3470
   KEGG R03898

2. (2R,3S)-3-methylmalate:NAD+ oxidoreductase, EC 1.1.1.85, 1.1.1.n5
   NADH(2-) + CO(2) + 2-oxobutanoate <=> D-erythro-3-methylmalate(2-) + NAD(+)  (intracellular)
   Genes: Shew_3471
   KEGG R00994

3. (R)-2-Methylmalate hydro-lyase, EC 4.2.1.35
   H2O + citraconate(2-) <=> D-citramalate(2-)  (intracellular)
   Genes: Shew_3469 or Shew_3470
   KEGG R03896

4. pyruvate:pyruvate acetaldehydetransferase (decarboxylating), EC 2.2.1.6, 4.1.3.18
   H(+) + 2 pyruvate <=> CO(2) + 2-acetyllactate  (intracellular)
   Genes: Shew_0289 or Shew_0290 or Shew_1775 or Shew_1776 or MetaCyc_GHQJ_1831_MONOMER or MetaCyc_GHQJ_302_MONOMER or MetaCyc_GHQJ_303_MONOMER or MetaCyc_GHQJ_1832_MONOMER
   KEGG R00006, R00226

5. Itaconate:CoA ligase (ADP-forming), EC 6.2.1.5
   CoA + itaconate(2-) + ATP <=> itaconyl-CoA(5-) + ADP + phosphate  (intracellular)
   Genes: Shew_1657 or Shew_1658
   KEGG R02404

Subsystem: C5-Branched dibasic acid metabolism